Glycolysis / Gluconeogenesis in Klebsiella aerogenes
Subsystem of Klebsiella_aerogenes_MODEL (pavan-kumar-s/community_modelling), a genome-scale metabolic model of Klebsiella aerogenes. It holds 25 reactions and 53 genes.
The model file names no subsystems; reactions are grouped by the subsystem or pathway that their identifiers have in BiGG, VMH, KEGG or MetaCyc, so a group may be only a fragment of its pathway.

- ATP + Oxaloacetate => ADP + CO2 + Phosphoenolpyruvate in the cytosol. ATP:oxaloacetate carboxy-lyase (transphosphorylating;phosphoenolpyruvate-forming) (EC 4.1.1.49), encoded by Klebsiella_aerogenes.CDS.3650.
- ADP + Phosphoenolpyruvate + H+ => ATP + Pyruvate in the cytosol. ATP:pyruvate 2-O-phosphotransferase (EC 2.7.1.40), encoded by Klebsiella_aerogenes.CDS.1454 and Klebsiella_aerogenes.CDS.387.
- NAD + L-Lactate <=> NADH + Pyruvate + H+ in the cytosol. (S)-Lactate:NAD+ oxidoreductase (EC 1.1.1.27), encoded by Klebsiella_aerogenes.CDS.3780 and Klebsiella_aerogenes.CDS.3452.
- Pyruvate + TPP + H+ => CO2 + 2-Hydroxyethyl-ThPP in the cytosol. pyruvate:thiamin diphosphate acetaldehydetransferase (decarboxylating) (EC 2.2.1.6, 1.2.4.1, 4.1.1.1), encoded by Klebsiella_aerogenes.CDS.1392 or (Klebsiella_aerogenes.CDS.3899 and Klebsiella_aerogenes.CDS.4639 and Klebsiella_aerogenes.CDS.4638 and Klebsiella_aerogenes.CDS.3006 and Klebsiella_aerogenes.CDS.3005 and Klebsiella_aerogenes.CDS.3900) or Klebsiella_aerogenes.CDS.9 or Klebsiella_aerogenes.CDS.3042.
- Lipoamide + 2-Hydroxyethyl-ThPP => TPP + S-Acetyldihydrolipoamide in the cytosol. 2-(alpha-Hydroxyethyl)thiamine diphosphate:lipoamide (EC 1.2.4.1), encoded by Klebsiella_aerogenes.CDS.3042.
- CoA + S-Acetyldihydrolipoamide => Acetyl-CoA + Dihydrolipoamide in the cytosol. acetyl-CoA:enzyme N6-(dihydrolipoyl)lysine S-acetyltransferase (EC 2.3.1.12), encoded by Klebsiella_aerogenes.CDS.3043.
- NAD + Dihydrolipoamide <=> NADH + H+ + Lipoamide in the cytosol. Dihydrolipoamide:NAD+ oxidoreductase (EC 1.8.1.4), encoded by Klebsiella_aerogenes.CDS.3044 or Klebsiella_aerogenes.CDS.3044.
- 2-Hydroxyethyl-ThPP => TPP + Acetaldehyde in the cytosol. rxn00544 (EC 4.1.1.1), encoded by Klebsiella_aerogenes.CDS.9.
- H2O + NAD + Acetaldehyde => NADH + Acetate + 2 H+ in the cytosol. Acetaldehyde:NAD+ oxidoreductase (EC 1.2.1.5, 1.2.1.3), encoded by Klebsiella_aerogenes.CDS.3767 and Klebsiella_aerogenes.CDS.1593 and Klebsiella_aerogenes.CDS.1915 and Klebsiella_aerogenes.CDS.1992 and Klebsiella_aerogenes.CDS.2614.
- ATP + CoA + Acetate => PPi + AMP + Acetyl-CoA + H+ in the cytosol. Acetate:CoA ligase (AMP-forming) (EC 6.2.1.1), encoded by Klebsiella_aerogenes.CDS.3202.
- NAD + Ethanol <=> NADH + H+ + Acetaldehyde in the cytosol. Ethanol:NAD+ oxidoreductase (EC 1.1.1.1, 1.1.1.71), encoded by (Klebsiella_aerogenes.CDS.3858 and Klebsiella_aerogenes.CDS.929 and Klebsiella_aerogenes.CDS.3399 and Klebsiella_aerogenes.CDS.1171 and Klebsiella_aerogenes.CDS.3465 and Klebsiella_aerogenes.CDS.1520) or Klebsiella_aerogenes.CDS.3530.
- H2O + NADP + Acetaldehyde => NADPH + Acetate + 2 H+ in the cytosol. Acetaldehyde:NADP+ oxidoreductase (EC 1.2.1.5, 1.2.1.3, 1.2.1.4), encoded by Klebsiella_aerogenes.CDS.2545 or Klebsiella_aerogenes.CDS.2008.
- 2-Phospho-D-glycerate <=> H2O + Phosphoenolpyruvate in the cytosol. 2-phospho-D-glycerate hydro-lyase (phosphoenolpyruvate-forming) (EC 4.2.1.11), encoded by Klebsiella_aerogenes.CDS.1720.
- NAD + Phosphate + Glyceraldehyde3-phosphate <=> NADH + H+ + 1,3-Bisphospho-D-glycerate in the cytosol. D-Glyceraldehyde-3-phosphate:NAD+ oxidoreductase(phosphorylating) (EC 1.2.1.12, 1.2.1.59), encoded by Klebsiella_aerogenes.CDS.811 and Klebsiella_aerogenes.CDS.543.
- ATP + 3-Phosphoglycerate <=> ADP + 1,3-Bisphospho-D-glycerate in the cytosol. ATP:3-phospho-D-glycerate 1-phosphotransferase (EC 2.7.2.3), encoded by Klebsiella_aerogenes.CDS.1909.
- H2O + 1,3-Bisphospho-D-glycerate => Phosphate + H+ + 3-Phosphoglycerate in the cytosol. 3-Phospho-D-glyceroyl phosphate phosphohydrolase (EC 3.6.1.7), encoded by Klebsiella_aerogenes.CDS.4495.
- 2-Phospho-D-glycerate <=> 3-Phosphoglycerate in the cytosol. 2-Phospho-D-glycerate 2,3-phosphomutase (EC 5.4.2.1, 5.4.2.12, 5.4.2.11), encoded by (Klebsiella_aerogenes.CDS.2896 and Klebsiella_aerogenes.CDS.3987) or (Klebsiella_aerogenes.CDS.3788 and Klebsiella_aerogenes.CDS.3445) or Klebsiella_aerogenes.CDS.1412.
- Glyceraldehyde3-phosphate <=> Glycerone-phosphate in the cytosol. D-glyceraldehyde-3-phosphate aldose-ketose-isomerase (EC 5.3.1.1), encoded by Klebsiella_aerogenes.CDS.3829.
- H2O + Salicin-6P => beta-D-Glucose 6-phosphate + Saligenin in the cytosol. Salicin 6-phosphate glucohydrolase (EC 3.2.1.86), encoded by Klebsiella_aerogenes.CDS.4692 and Klebsiella_aerogenes.CDS.4065 and Klebsiella_aerogenes.CDS.1654 and Klebsiella_aerogenes.CDS.185 and Klebsiella_aerogenes.CDS.4268 and Klebsiella_aerogenes.CDS.3361 and Klebsiella_aerogenes.CDS.1880 and Klebsiella_aerogenes.CDS.1298.
- beta-D-Glucose 6-phosphate <=> D-fructose-6-phosphate in the cytosol. beta-D-Glucose 6-phosphate ketol-isomerase (EC 5.3.1.9), encoded by Klebsiella_aerogenes.CDS.3147.
- D-glucose-6-phosphate <=> D-fructose-6-phosphate in the cytosol. D-glucose-6-phosphate aldose-ketose-isomerase (EC 5.3.1.9), encoded by Klebsiella_aerogenes.CDS.3147.
- H2O + Arbutin-6P => Quinol + beta-D-Glucose 6-phosphate in the cytosol. Arbutin 6-phosphate glucohydrolase (EC 3.2.1.86), encoded by Klebsiella_aerogenes.CDS.4692 and Klebsiella_aerogenes.CDS.4065 and Klebsiella_aerogenes.CDS.1654 and Klebsiella_aerogenes.CDS.185 and Klebsiella_aerogenes.CDS.4268 and Klebsiella_aerogenes.CDS.3361 and Klebsiella_aerogenes.CDS.1880 and Klebsiella_aerogenes.CDS.1298.
- H2O + Salicin-6P => D-glucose-6-phosphate + Saligenin in the cytosol. 6-phospho-beta-glucosidase, encoded by Klebsiella_aerogenes.CDS.4692 and Klebsiella_aerogenes.CDS.4065 and Klebsiella_aerogenes.CDS.1654 and Klebsiella_aerogenes.CDS.185 and Klebsiella_aerogenes.CDS.4268 and Klebsiella_aerogenes.CDS.3361 and Klebsiella_aerogenes.CDS.1880 and Klebsiella_aerogenes.CDS.1298.
- D-glucose-6-phosphate => Glucose-1-phosphate in the cytosol. alpha-D-Glucose 1-phosphate 1,6-phosphomutase (EC 5.4.2.2, 5.4.2.5), encoded by Klebsiella_aerogenes.CDS.2745.
- D-Glucose <=> beta-D-Glucose in the cytosol. D-glucose 1-epimerase (EC 5.1.3.3), encoded by Klebsiella_aerogenes.CDS.3988.